Metabolic pathways - Enterobacter sp. E20 (part 5 of 6)
KEGG pathway enx01100
Organism: Enterobacter sp. E20 (Prokaryotes > Bacteria > Enterobacteria > Enterobacter)
Projected from a reference pathway through KEGG orthologs, so not all of it need apply to this organism.
Only part of this genome's gene assignments is listed here.

[Further reactions]
  2-Methylprop-2-enoyl-CoA <=> (S)-3-Hydroxyisobutyryl-CoA. 2-Methylprop-2-enoyl-CoA + H2O <=> (S)-3-Hydroxyisobutyryl-CoA (R04224, EC 4.2.1.17). Catalysed by enoyl-CoA hydratase: NI40_010455; 3-hydroxyacyl-CoA dehydrogenase / enoyl-CoA hydratase / 3-hydroxybutyryl-CoA epimerase: fadJ; 3-hydroxyacyl-CoA dehydrogenase / enoyl-CoA hydratase / 3-hydroxybutyryl-CoA epimerase / enoyl-CoA isomerase: fadB.
  (S)-Methylmalonate semialdehyde <=> Methylmalonate. (S)-Methylmalonate semialdehyde + NAD+ + H2O <=> Methylmalonate + NADH + H+ (R03869, EC 1.2.1.3). Catalysed by aldehyde dehydrogenase (NAD+): NI40_002755.
  L-Phenylalanine <=> 2-Phenylacetamide. L-Phenylalanine + Oxygen <=> 2-Phenylacetamide + CO2 (R00698, EC 1.11.1.21). Catalysed by catalase-peroxidase: NI40_021655.
  4-Hydroxyphenylacetate <=> 3,4-Dihydroxyphenylacetate. 4-Hydroxyphenylacetate + Oxygen + NADH + H+ <=> 3,4-Dihydroxyphenylacetate + NAD+ + H2O (R02698, EC 1.14.14.9). Catalysed by flavin reductase (NADH): hpaC.
  Mandelonitrile <=> Prunasin. Prunasin + H2O <=> Mandelonitrile + D-Glucose (R02558, EC 3.2.1.21). Catalysed by beta-glucosidase: NI40_014975.
  Prunasin <=> Amygdalin. Prunasin + D-Glucose <=> Amygdalin + H2O (R02985, EC 3.2.1.21). Catalysed by beta-glucosidase: NI40_014975.
  Quercetin <=> Isoquercitrin. Isoquercitrin + H2O <=> Quercetin + beta-D-Glucose (R13065, EC 3.2.1.21). Catalysed by beta-glucosidase: NI40_014975.
  4-Coumaryl alcohol <=> p-Hydroxyphenyl lignin (R04007, EC 1.11.1.21). Catalysed by catalase-peroxidase: NI40_021655.
  Coniferyl alcohol <=> Guaiacyl lignin (R02596, EC 1.11.1.21). Catalysed by catalase-peroxidase: NI40_021655.
  Sinapyl alcohol <=> Syringyl lignin (R03919, EC 1.11.1.21). Catalysed by catalase-peroxidase: NI40_021655.
  Itaconate <=> Itaconyl-CoA. ATP + Itaconate + CoA <=> ADP + Orthophosphate + Itaconyl-CoA (R02404, EC 6.2.1.5). Catalysed by succinyl-CoA synthetase beta subunit: sucC.
  Glycerone phosphate <=> Methylglyoxal. Glycerone phosphate <=> Methylglyoxal + Orthophosphate (R01016, EC 4.2.3.3). Catalysed by methylglyoxal synthase: mgsA (NI40_007345).
  GTP <=> GMP. GTP + H2O <=> GMP + Diphosphate (R00426, EC 3.6.1.9). Catalysed by nucleoside triphosphate diphosphatase: mazG.
  GTP <=> Guanosine 3'-diphosphate 5'-triphosphate. ATP + GTP <=> AMP + Guanosine 3'-diphosphate 5'-triphosphate (R00429, EC 2.7.6.5). Catalysed by GTP pyrophosphokinase: relA (NI40_017715); GTP diphosphokinase / guanosine-3',5'-bis(diphosphate) 3'-diphosphatase: NI40_000410.
  Guanosine 3',5'-bis(diphosphate) <=> GDP. Guanosine 3',5'-bis(diphosphate) + H2O <=> GDP + Diphosphate (R00336, EC 3.1.7.2). Catalysed by GTP diphosphokinase / guanosine-3',5'-bis(diphosphate) 3'-diphosphatase: NI40_000410.
  GDP <=> GTP. GTP + Pyruvate <=> GDP + Phosphoenolpyruvate (R00430, EC 2.7.1.40). Catalysed by pyruvate kinase: NI40_009500, NI40_013625.
  GTP <=> 3',5'-Cyclic GMP. GTP <=> 3',5'-Cyclic GMP + Diphosphate (R00434, EC 4.6.1.1). Catalysed by adenylate cyclase, class 1: cyaA (NI40_021355).
  Xanthosine 5'-phosphate <=> Xanthosine. Xanthosine 5'-phosphate + H2O <=> Xanthosine + Orthophosphate (R02719, EC 3.1.3.5). Catalysed by 5'-nucleotidase: NI40_005880; 5'/3'-nucleotidase: surE; 5'-nucleotidase / UDP-sugar diphosphatase: ushA.
  Xanthosine <=> Xanthine. Xanthosine + Orthophosphate <=> Xanthine + alpha-D-Ribose 1-phosphate (R02297, EC 2.4.2.1). Catalysed by purine-nucleoside phosphorylase: deoD.
  dGTP <=> Deoxyguanosine. dGTP + H2O <=> Deoxyguanosine + Triphosphate (R01856, EC 3.1.5.1). Catalysed by dGTPase: dgt (NI40_003830).
  Deoxyguanosine <=> dGMP. dGMP + H2O <=> Deoxyguanosine + Orthophosphate (R01968, EC 3.1.3.5). Catalysed by 5'-nucleotidase: NI40_005880; 5'/3'-nucleotidase: surE; 5'-nucleotidase / UDP-sugar diphosphatase: ushA.
  Deoxyguanosine <=> Guanine. Deoxyguanosine + Orthophosphate <=> Guanine + 2-Deoxy-D-ribose 1-phosphate (R01969, EC 2.4.2.1). Catalysed by purine-nucleoside phosphorylase: deoD.
  Dihydrofolate <=> Folate. Dihydrofolate + NAD+ <=> Folate + NADH + H+ (R02235, EC 1.5.1.3). Catalysed by dihydrofolate reductase: folA.
  Folate <=> Tetrahydrofolate. Tetrahydrofolate + 2 NAD+ <=> Folate + 2 NADH + 2 H+ (R00937, EC 1.5.1.3). Catalysed by dihydrofolate reductase: folA.
  Tetrahydrofolate <=> 10-Formyltetrahydrofolate. 10-Formyltetrahydrofolate + H2O <=> Formate + Tetrahydrofolate (R00944, EC 3.5.1.10). Catalysed by formyltetrahydrofolate deformylase: NI40_012885.
  Tetrahydrofolate <=> 10-Formyltetrahydrofolate. L-Methionyl-tRNA + 10-Formyltetrahydrofolate <=> Tetrahydrofolate + N-Formylmethionyl-tRNA (R03940, EC 2.1.2.9). Catalysed by methionyl-tRNA formyltransferase: fmt (NI40_020210).
  Tetrahydrofolate <=> 5,10-Methenyltetrahydrofolate. 5'-Phosphoribosylglycinamide + 5,10-Methenyltetrahydrofolate + H2O <=> 5'-Phosphoribosyl-N-formylglycinamide + Tetrahydrofolate (R04326, EC 2.1.2.2). Catalysed by phosphoribosylglycinamide formyltransferase 1: purN.
  Folate <=> Tetrahydrofolate. Tetrahydrofolate + 2 NADP+ <=> Folate + 2 NADPH + 2 H+ (R00940, EC 1.5.1.3). Catalysed by dihydrofolate reductase: folA.
  Dihydrofolate <=> Folate. Dihydrofolate + NADP+ <=> Folate + NADPH + H+ (R02236, EC 1.5.1.3). Catalysed by dihydrofolate reductase: folA.
  Thiosulfate <=> Sulfite. Thiosulfate + Cyanide ion <=> Sulfite + Thiocyanate (R01931, EC 2.8.1.1). Catalysed by thiosulfate/3-mercaptopyruvate sulfurtransferase: sseA; thiosulfate sulfurtransferase: glpE (NI40_020725).
  P1,P4-Bis(5'-adenosyl)tetraphosphate <=> ADP. P1,P4-Bis(5'-adenosyl)tetraphosphate + H2O <=> 2 ADP (R00125, EC 3.6.1.41). Catalysed by bis(5'-nucleosyl)-tetraphosphatase (symmetrical): apaH (NI40_003320).
  Adenosine <=> Adenine. Adenosine + Orthophosphate <=> Adenine + alpha-D-Ribose 1-phosphate (R01561, EC 2.4.2.1). Catalysed by purine-nucleoside phosphorylase: deoD.
  AMP <=> Adenine. AMP + Diphosphate <=> Adenine + 5-Phospho-alpha-D-ribose 1-diphosphate (R00190, EC 2.4.2.7). Catalysed by adenine phosphoribosyltransferase: NI40_004875.
  ATP <=> AMP. ATP + H2O <=> AMP + Diphosphate (R00087, EC 3.6.1.9). Catalysed by nucleoside triphosphate diphosphatase: mazG.
  ATP <=> 3',5'-Cyclic AMP. ATP <=> 3',5'-Cyclic AMP + Diphosphate (R00089, EC 4.6.1.1). Catalysed by adenylate cyclase, class 1: cyaA.
  3',5'-Cyclic AMP <=> AMP. 3',5'-Cyclic AMP + H2O <=> AMP (R00191, EC 3.1.4.53). Catalysed by 3',5'-cyclic-AMP phosphodiesterase: NI40_018915.
  dATP <=> dADP. dATP + Pyruvate <=> dADP + Phosphoenolpyruvate (R01138, EC 2.7.1.40). Catalysed by pyruvate kinase: NI40_009500, NI40_013625.
  dADP <=> dAMP. ATP + dAMP <=> ADP + dADP (R01547, EC 2.7.4.3). Catalysed by adenylate kinase: adk.
  dAMP <=> Deoxyadenosine. dAMP + H2O <=> Deoxyadenosine + Orthophosphate (R02088, EC 3.1.3.5). Catalysed by 5'-nucleotidase: NI40_005880; 5'/3'-nucleotidase: surE; 5'-nucleotidase / UDP-sugar diphosphatase: ushA.
  Deoxyadenosine <=> Deoxyinosine. Deoxyadenosine + H2O <=> Deoxyinosine + Ammonia (R02556, EC 3.5.4.4). Catalysed by adenosine deaminase: NI40_009785.
  Deoxyadenosine <=> Adenine. Deoxyadenosine + Orthophosphate <=> Adenine + 2-Deoxy-D-ribose 1-phosphate (R02557, EC 2.4.2.1). Catalysed by purine-nucleoside phosphorylase: deoD.
  Dimethyl sulfide <=> Dimethyl sulfoxide. Dimethyl sulfide + Menaquinone + H2O <=> Dimethyl sulfoxide + Menaquinol (R09501, EC 1.8.5.3). Catalysed by anaerobic dimethyl sulfoxide reductase subunit A: NI40_007060; anaerobic dimethyl sulfoxide reductase subunit B: NI40_007065; anaerobic dimethyl sulfoxide reductase subunit C: NI40_007070.
  1-(5'-Phosphoribosyl)-5-amino-4-imidazolecarboxamide <=> 5-Amino-4-imidazolecarboxyamide. 1-(5'-Phosphoribosyl)-5-amino-4-imidazolecarboxamide + Diphosphate <=> 5-Amino-4-imidazolecarboxyamide + 5-Phospho-alpha-D-ribose 1-diphosphate (R04378, EC 2.4.2.7). Catalysed by adenine phosphoribosyltransferase: NI40_004875.
  Hypoxanthine <=> Deoxyinosine. Deoxyinosine + Orthophosphate <=> Hypoxanthine + 2-Deoxy-D-ribose 1-phosphate (R02748, EC 2.4.2.1). Catalysed by purine-nucleoside phosphorylase: deoD.
  Dimethylallyl diphosphate <=> tRNA containing 6-isopentenyladenosine. Dimethylallyl diphosphate + tRNA adenine <=> Diphosphate + tRNA containing 6-isopentenyladenosine (R01122, EC 2.5.1.75). Catalysed by tRNA dimethylallyltransferase: miaA (NI40_002165).
  3-Methyl-2-oxobutanoic acid <=> L-Valine. L-Valine + Pyruvate <=> 3-Methyl-2-oxobutanoic acid + L-Alanine (R01215, EC 2.6.1.66). Catalysed by valine--pyruvate aminotransferase: avtA (NI40_000720); alanine-synthesizing transaminase: NI40_015595.
  2-Oxobutanoate <=> Propanoyl-CoA. 2-Oxobutanoate + CoA <=> Propanoyl-CoA + Formate (R06987, EC 2.3.1.54). Catalysed by formate C-acetyltransferase: NI40_007090, NI40_019445.
  alpha-D-Glucose <=> D-Fructose (R00878, EC 5.3.1.5). Catalysed by xylose isomerase: NI40_000755.
  D-Fructose 1-phosphate <=> Glycerone phosphate. D-Fructose 1-phosphate <=> Glycerone phosphate + D-Glyceraldehyde (R02568, EC 4.1.2.13). Catalysed by fructose-bisphosphate aldolase, class II: NI40_001725, NI40_018260.
  D-Fructose 1-phosphate <=> D-Fructose 1,6-bisphosphate. ATP + D-Fructose 1-phosphate <=> ADP + D-Fructose 1,6-bisphosphate (R13203, EC 2.7.1.56). Catalysed by 1-phosphofructokinase: fruK (NI40_015145).
  D-Mannose <=> D-Mannose 6-phosphate. Protein N(pi)-phospho-L-histidine + D-Mannose <=> Protein histidine + D-Mannose 6-phosphate (R02630, EC 2.7.1.191). Catalysed by mannose PTS system EIIAB component: NI40_013435; mannose PTS system EIIC component: NI40_013440; mannose PTS system EIID component: NI40_013445.
  D-Fructose <=> D-Fructose 1-phosphate. Protein N(pi)-phospho-L-histidine + D-Fructose <=> Protein histidine + D-Fructose 1-phosphate (R03232, EC 2.7.1.202). Catalysed by fructose PTS system EIIBC or EIIC component: NI40_015140.
  alpha-D-Glucose <=> beta-D-Glucose (R01602, EC 5.1.3.3). Catalysed by aldose 1-epimerase: galM.
  beta-D-Glucose <=> beta-D-Glucose 6-phosphate. ATP + beta-D-Glucose <=> ADP + beta-D-Glucose 6-phosphate (R01600, EC 2.7.1.2). Catalysed by glucokinase: glk.
  alpha-D-Glucose 6-phosphate <=> alpha-D-Glucose. Protein N(pi)-phospho-L-histidine + D-Glucose <=> Protein histidine + alpha-D-Glucose 6-phosphate (R02738, EC 2.7.1.199). Catalysed by sugar PTS system EIIA component: NI40_016075; glucose PTS system EIICB or EIICBA component: NI40_008475; maltose/glucose PTS system EIICB component: NI40_009795, NI40_016490, NI40_017685; glucose PTS system EIICBA or EIICB component: NI40_005055.
  CTP <=> CMP. CTP + H2O <=> CMP + Diphosphate (R00515, EC 3.6.1.9, 3.6.1.-). Catalysed by nucleoside triphosphate diphosphatase: mazG; nucleoside triphosphate pyrophosphatase: NI40_020010.
  CMP <=> Cytidine. CMP + H2O <=> Cytidine + Orthophosphate (R00511, EC 3.1.3.5, 3.1.3.-). Catalysed by 5'-nucleotidase: NI40_005880; 5'/3'-nucleotidase: surE; pyrimidine 5'-nucleotidase: NI40_003035; 5'-nucleotidase / UDP-sugar diphosphatase: ushA.
  Uridine <=> Uracil. Uridine + H2O <=> Uracil + D-Ribose (R01080, EC 3.2.2.3, 3.2.2.8). Catalysed by pyrimidine-specific ribonucleoside hydrolase: rihA (NI40_005785).
  Cytidine <=> Cytosine. Cytidine + H2O <=> Cytosine + D-Ribose (R02137, EC 3.2.2.8). Catalysed by pyrimidine-specific ribonucleoside hydrolase: rihA.
  CDP <=> CMP. ATP + CMP <=> ADP + CDP (R00512, EC 2.7.4.25). Catalysed by CMP/dCMP kinase: cmk (NI40_007120).
  dUDP <=> dUMP. ATP + dUMP <=> ADP + dUDP (R02098, EC 2.7.4.9). Catalysed by dTMP kinase: NI40_008460.
  Cadaverine <=> 5-Aminopentanal. Cadaverine + H2O + Oxygen <=> 5-Aminopentanal + Ammonia + Hydrogen peroxide (R06740, EC 1.4.3.21). Catalysed by primary-amine oxidase: tynA (NI40_010420).
  L-Serine <=> 5,10-Methylenetetrahydromethanopterin. L-Serine + 5,6,7,8-Tetrahydromethanopterin <=> 5,10-Methylenetetrahydromethanopterin + Glycine + H2O (R09099, EC 2.1.2.1). Catalysed by glycine hydroxymethyltransferase: NI40_016595.
  D-Glycerate <=> 2-Hydroxy-3-oxopropanoate. D-Glycerate + NAD+ <=> 2-Hydroxy-3-oxopropanoate + NADH + H+ (R01745, EC 1.1.1.60). Catalysed by 2-hydroxy-3-oxopropionate reductase: garR (NI40_019505).
  D-Glycerate <=> 2-Hydroxy-3-oxopropanoate. D-Glycerate + NADP+ <=> 2-Hydroxy-3-oxopropanoate + NADPH + H+ (R01747, EC 1.1.1.60). Catalysed by 2-hydroxy-3-oxopropionate reductase: garR.
  Chitobiose <=> N-Acetyl-D-glucosamine. Chitobiose + H2O <=> 2 N-Acetyl-D-glucosamine (R00022, EC 3.2.1.52). Catalysed by hexosaminidase: NI40_002520.
  Uroporphyrinogen I <=> Coproporphyrinogen I. Uroporphyrinogen I <=> Coproporphyrinogen I + 4 CO2 (R04972, EC 4.1.1.37). Catalysed by uroporphyrinogen decarboxylase: hemE.
  UMP <=> UTP. UTP + H2O <=> UMP + Diphosphate (R00662, EC 3.6.1.9, 3.6.1.-). Catalysed by nucleoside triphosphate diphosphatase: mazG; nucleoside triphosphate pyrophosphatase: NI40_020010.
  UMP <=> Uridine. UMP + H2O <=> Uridine + Orthophosphate (R00963, EC 3.1.3.5, 3.1.3.-). Catalysed by 5'-nucleotidase: NI40_005880; 5'/3'-nucleotidase: surE; pyrimidine 5'-nucleotidase: NI40_003035; 5'-nucleotidase / UDP-sugar diphosphatase: ushA.
  UMP <=> Uracil. UMP + Diphosphate <=> Uracil + 5-Phospho-alpha-D-ribose 1-diphosphate (R00966, EC 2.4.2.9). Catalysed by uracil phosphoribosyltransferase: upp (NI40_016280).
  Riboflavin <=> FMN. FMN + H2O <=> Riboflavin + Orthophosphate (R00548, EC 3.1.3.2). Catalysed by acid phosphatase (class B): aphA (NI40_001480).
  Thiamin diphosphate <=> Thiamin triphosphate. Thiamin diphosphate + ADP <=> Thiamin triphosphate + AMP (R11319, EC 2.7.4.3). Catalysed by adenylate kinase: adk.
  2,4,6/3,5-Pentahydroxycyclohexanone <=> 3D-3,5/4-Trihydroxycyclohexane-1,2-dione. 2,4,6/3,5-Pentahydroxycyclohexanone <=> 3D-3,5/4-Trihydroxycyclohexane-1,2-dione + H2O (R02782, EC 4.2.1.44). Catalysed by inosose dehydratase: NI40_016355.
  2-Polyprenyl-6-methoxy-1,4-benzoquinone <=> 2-Polyprenyl-3-methyl-6-methoxy-1,4-benzoquinone. 2-Polyprenyl-6-methoxy-1,4-benzoquinone + S-Adenosyl-L-methionine <=> 2-Polyprenyl-3-methyl-6-methoxy-1,4-benzoquinone + S-Adenosyl-L-homocysteine (R08774). Catalysed by demethylmenaquinone methyltransferase / 2-methoxy-6-polyprenyl-1,4-benzoquinol methylase: ubiE.
  2-Polyprenyl-3-methyl-6-methoxy-1,4-benzoquinone <=> 2-Polyprenyl-3-methyl-5-hydroxy-6-methoxy-1,4-benzoquinone. 2-Polyprenyl-3-methyl-6-methoxy-1,4-benzoquinone + Reduced acceptor + Oxygen <=> 2-Polyprenyl-3-methyl-5-hydroxy-6-methoxy-1,4-benzoquinone + Acceptor + H2O (R08775, EC 1.14.13.-). Catalysed by 3-demethoxyubiquinol 3-hydroxylase: ubiF.
  Links Ubiquinol and Ubiquinone. 2 Ubiquinol + Oxygen + 4 H+ <=> 2 Ubiquinone + 2 H2O + 4 H+ (R11325, EC 7.1.1.7). Catalysed by cytochrome bd ubiquinol oxidase subunit I: NI40_010925.
  Links Ubiquinol and Ubiquinone. 2 Ubiquinol + Oxygen + 8 H+ <=> 2 Ubiquinone + 2 H2O + 8 H+ (R11335, EC 7.1.1.3). Catalysed by cytochrome o ubiquinol oxidase subunit II: NI40_004635.
  meso-2,6-Diaminoheptanedioate <=> UDP-N-acetylmuramoyl-L-alanyl-gamma-D-glutamyl-meso-2,6-diaminopimelate. ATP + UDP-N-acetylmuramoyl-L-alanyl-D-glutamate + meso-2,6-Diaminoheptanedioate <=> ADP + Orthophosphate + UDP-N-acetylmuramoyl-L-alanyl-gamma-D-glutamyl-meso-2,6-diaminopimelate (R02788, EC 6.3.2.13). Catalysed by UDP-N-acetylmuramoyl-L-alanyl-D-glutamate--2,6-diaminopimelate ligase: murE (NI40_003490).
  UDP-N-acetylmuramoyl-L-alanyl-gamma-D-glutamyl-meso-2,6-diaminopimelate <=> UDP-N-acetylmuramoyl-L-alanyl-D-glutamyl-6-carboxy-L-lysyl-D-alanyl-D-alanine. ATP + UDP-N-acetylmuramoyl-L-alanyl-gamma-D-glutamyl-meso-2,6-diaminopimelate + D-Alanyl-D-alanine <=> ADP + Orthophosphate + UDP-N-acetylmuramoyl-L-alanyl-D-glutamyl-6-carboxy-L-lysyl-D-alanyl-D-alanine (R04617, EC 6.3.2.10). Catalysed by UDP-N-acetylmuramoyl-tripeptide--D-alanyl-D-alanine ligase: murF (NI40_003495).
  UDP-N-acetylmuramoyl-L-alanyl-D-glutamyl-6-carboxy-L-lysyl-D-alanyl-D-alanine <=> Undecaprenyl-diphospho-N-acetylmuramoyl-L-alanyl-D-glutamyl-meso-2,6-diaminopimeloyl-D-alanyl-D-alanine. UDP-N-acetylmuramoyl-L-alanyl-D-glutamyl-6-carboxy-L-lysyl-D-alanyl-D-alanine + di-trans,poly-cis-Undecaprenyl phosphate <=> UMP + Undecaprenyl-diphospho-N-acetylmuramoyl-L-alanyl-D-glutamyl-meso-2,6-diaminopimeloyl-D-alanyl-D-alanine (R05630, EC 2.7.8.13). Catalysed by phospho-N-acetylmuramoyl-pentapeptide-transferase: mraY (NI40_003500).
  Undecaprenyl-diphospho-N-acetylmuramoyl-L-alanyl-D-glutamyl-meso-2,6-diaminopimeloyl-D-alanyl-D-alanine <=> Undecaprenyl-diphospho-N-acetylmuramoyl-(N-acetylglucosamine)-L-alanyl-D-glutamyl-meso-2,6-diaminopimeloyl-D-alanyl-D-alanine. Undecaprenyl-diphospho-N-acetylmuramoyl-L-alanyl-D-glutamyl-meso-2,6-diaminopimeloyl-D-alanyl-D-alanine + UDP-N-acetyl-alpha-D-glucosamine <=> Undecaprenyl-diphospho-N-acetylmuramoyl-(N-acetylglucosamine)-L-alanyl-D-glutamyl-meso-2,6-diaminopimeloyl-D-alanyl-D-alanine + UDP (R05032, EC 2.4.1.227). Catalysed by UDP-N-acetylglucosamine--N-acetylmuramyl-(pentapeptide) pyrophosphoryl-undecaprenol N-acetylglucosamine transferase: murG (NI40_003515).
  UDP-glucose <=> D-Glucose 1-phosphate. UDP-glucose + H2O <=> UMP + D-Glucose 1-phosphate (R00287, EC 3.6.1.9). Catalysed by nucleoside triphosphate diphosphatase: mazG.
  Sucrose <=> D-Glucose + D-Fructose. Sucrose + H2O <=> D-Fructose + D-Glucose (R00801, EC 3.2.1.26). Catalysed by beta-fructofuranosidase: NI40_011475.
  alpha,alpha-Trehalose <=> D-Glucose. alpha,alpha-Trehalose + H2O <=> 2 D-Glucose (R00010, EC 3.2.1.28). Catalysed by alpha,alpha-trehalase: treA (NI40_013280), treF (NI40_021005).
  alpha,alpha'-Trehalose 6-phosphate <=> D-Glucose. H2O + alpha,alpha'-Trehalose 6-phosphate <=> D-Glucose + D-Glucose 6-phosphate (R00837, EC 3.2.1.122, 3.2.1.93). Catalysed by trehalose-6-phosphate hydrolase: NI40_002500; maltose-6'-phosphate glucosidase: NI40_000075, NI40_016495.
  UDP-glucose <=> Cellulose. UDP-glucose + Cellulose <=> UDP + Cellulose (R02889, EC 2.4.1.12). Catalysed by cellulose synthase (UDP-forming): bcsA (NI40_021085).
  Cellobiose <=> D-Glucose. Cellobiose + H2O <=> 2 D-Glucose (R00306, EC 3.2.1.21). Catalysed by beta-glucosidase: NI40_014975.
  Cellodextrin <=> Cellobiose. Cellodextrin + (n-2) H2O <=> (n-2) D-Glucose + Cellobiose (R02887, EC 3.2.1.21). Catalysed by beta-glucosidase: NI40_014975.
  beta-D-Glucoside <=> D-Glucose. beta-D-Glucoside + H2O <=> D-Glucose + ROH (R03527, EC 3.2.1.21). Catalysed by beta-glucosidase: NI40_014975.
  D-Glucuronolactone <=> D-Glucarate. D-Glucuronolactone + NAD+ + 2 H2O <=> D-Glucarate + NADH + H+ (R02957, EC 1.2.1.3). Catalysed by aldehyde dehydrogenase (NAD+): NI40_002755.
  D-Glucarate <=> 5-Dehydro-4-deoxy-D-glucarate. D-Glucarate <=> 5-Dehydro-4-deoxy-D-glucarate + H2O (R02752, EC 4.2.1.40). Catalysed by glucarate dehydratase: gudD (NI40_017735).
  D-Glucarate <=> 2-Dehydro-3-deoxy-D-glucarate. D-Glucarate <=> 2-Dehydro-3-deoxy-D-glucarate + H2O (R08056, EC 4.2.1.40). Catalysed by glucarate dehydratase: gudD.
  L-Xylulose <=> L-Xylulose 1-phosphate. ATP + L-Xylulose <=> ADP + L-Xylulose 1-phosphate (R01902, EC 2.7.1.5). Catalysed by rhamnulokinase: NI40_021830.
  Indolepyruvate <=> Indole-3-acetaldehyde. Indolepyruvate <=> Indole-3-acetaldehyde + CO2 (R01974, EC 4.1.1.74). Catalysed by indolepyruvate decarboxylase: NI40_015950.
  Indole-3-acetaldehyde <=> Indole-3-acetate. Indole-3-acetaldehyde + NAD+ + H2O <=> Indole-3-acetate + NADH + H+ (R02678, EC 1.2.1.3). Catalysed by aldehyde dehydrogenase (NAD+): NI40_002755.
  Phenylacetyl-CoA <=> Phenylacetic acid. Phenylacetyl-CoA + H2O <=> Phenylacetic acid + CoA (R09840, EC 3.1.2.-). Catalysed by acyl-CoA thioesterase: NI40_010470.
  3-Hydroxyanthranilate <=> Cinnavalininate. 2 3-Hydroxyanthranilate + 4 Oxygen <=> Cinnavalininate + 2 Superoxide + 2 Hydrogen peroxide + 2 H+ (R02670, EC 1.11.1.21, 1.11.1.6). Catalysed by catalase: NI40_004270, katE (NI40_009210); catalase-peroxidase: NI40_021655.
  Nicotinate D-ribonucleotide <=> Deamino-NAD+. Deamino-NAD+ + H2O <=> AMP + Nicotinate D-ribonucleotide (R03004, EC 3.6.1.22, 3.6.1.9). Catalysed by NAD+ diphosphatase: nudC (NI40_001030); nucleoside triphosphate diphosphatase: mazG.
  Nicotinate D-ribonucleotide <=> Nicotinate D-ribonucleoside. Nicotinate D-ribonucleotide + H2O <=> Nicotinate D-ribonucleoside + Orthophosphate (R03346, EC 3.1.3.5). Catalysed by 5'-nucleotidase: NI40_005880; 5'/3'-nucleotidase: surE; 5'-nucleotidase / UDP-sugar diphosphatase: ushA.
  Nicotinate D-ribonucleoside <=> Nicotinate. Nicotinate D-ribonucleoside + Orthophosphate <=> Nicotinate + alpha-D-Ribose 1-phosphate + H+ (R02295, EC 2.4.2.1). Catalysed by purine-nucleoside phosphorylase: deoD.
  NAD+ <=> NADP+. ATP + NAD+ <=> ADP + NADP+ (R00104, EC 2.7.1.23). Catalysed by NAD+ kinase: ppnK (NI40_016920).
  NAD+ <=> NADP+. NADPH + NAD+ + H+ <=> NADP+ + NADH + H+ (R13176, EC 7.1.1.1). Catalysed by proton-translocating NAD(P)+ transhydrogenase subunit alpha: pntA (NI40_009955); proton-translocating NAD(P)+ transhydrogenase subunit beta: pntB (NI40_009960).
  dGDP <=> dGTP. dGTP + Pyruvate <=> dGDP + Phosphoenolpyruvate (R01858, EC 2.7.1.40). Catalysed by pyruvate kinase: NI40_009500, NI40_013625.
  dGDP <=> dGMP. ATP + dGMP <=> ADP + dGDP (R02090, EC 2.7.4.8). Catalysed by guanylate kinase: gmk.
  dCDP <=> dCMP. ATP + dCMP <=> ADP + dCDP (R01665, EC 2.7.4.25). Catalysed by CMP/dCMP kinase: cmk.
  L-Alanine <=> D-Alanine (R00401, EC 5.1.1.1). Catalysed by alanine racemase: alr (NI40_001430).
  Formate <=> CO2. Formate + NAD+ <=> H+ + CO2 + NADH (R00519, EC 1.17.1.9). Catalysed by formate dehydrogenase: NI40_012460; formate dehydrogenase major subunit: NI40_021895, NI40_021900; formate dehydrogenase iron-sulfur subunit: NI40_021905; formate dehydrogenase subunit gamma: NI40_021910.
  Indole <=> L-Tryptophan. L-Serine + Indole <=> L-Tryptophan + H2O (R00674, EC 4.2.1.20). Catalysed by tryptophan synthase alpha chain: NI40_012705.
  Pyridoxamine phosphate <=> Pyridoxamine. ATP + Pyridoxamine <=> ADP + Pyridoxamine phosphate (R02493, EC 2.7.1.35). Catalysed by pyridoxine kinase: NI40_009720.
  D-Gluconic acid <=> 6-Phospho-D-gluconate. ATP + D-Gluconic acid <=> ADP + 6-Phospho-D-gluconate (R01737, EC 2.7.1.12). Catalysed by gluconokinase: gntK (NI40_001360).
  O-Phospho-L-serine <=> L-Cysteine. O-Phospho-L-serine + Hydrogen sulfide <=> L-Cysteine + Orthophosphate (R07274, EC 2.5.1.47). Catalysed by cysteine synthase: NI40_004720.
  Thiamine <=> Thiamin monophosphate. ATP + Thiamine <=> ADP + Thiamin monophosphate (R02134, EC 2.7.1.89). Catalysed by thiamine kinase: thiK (NI40_008495).
  Thymidine <=> dTMP. ATP + Thymidine <=> ADP + dTMP (R01567, EC 2.7.1.21). Catalysed by thymidine kinase: NI40_012855.
  dTTP <=> dTMP. dTTP + H2O <=> dTMP + Diphosphate (R11323, EC 3.6.1.9, 3.6.1.-). Catalysed by nucleoside triphosphate diphosphatase: mazG; nucleoside triphosphate pyrophosphatase: NI40_020010.
  Thymidine <=> dTMP. dTMP + H2O <=> Thymidine + Orthophosphate (R01569, EC 3.1.3.5, 3.1.3.-). Catalysed by 5'-nucleotidase: NI40_005880; 5'/3'-nucleotidase: surE; pyrimidine 5'-nucleotidase: NI40_003035; 5'-nucleotidase / UDP-sugar diphosphatase: ushA.
  3-Hydroxypimeloyl-CoA <=> 3-Oxopimeloyl-CoA. 3-Hydroxypimeloyl-CoA + NAD+ <=> 3-Oxopimeloyl-CoA + NADH + H+ (R05305, EC 1.1.1.35). Catalysed by 3-hydroxyacyl-CoA dehydrogenase / enoyl-CoA hydratase / 3-hydroxybutyryl-CoA epimerase: fadJ; 3-hydroxyacyl-CoA dehydrogenase / enoyl-CoA hydratase / 3-hydroxybutyryl-CoA epimerase / enoyl-CoA isomerase: fadB.
  3-Oxopimeloyl-CoA <=> Glutaryl-CoA. 3-Oxopimeloyl-CoA + CoA <=> Glutaryl-CoA + Acetyl-CoA (R05586, EC 2.3.1.16). Catalysed by acetyl-CoA acyltransferase: fadI, fadA.
  Urea <=> HCO3-. Urea + 2 H2O <=> HCO3- + 2 Ammonia (R13420, EC 3.5.1.5). Catalysed by urease subunit alpha: ureC (NI40_019040); urease subunit beta: ureB (NI40_019035); urease subunit gamma: ureA (NI40_019030).
  HCO3- <=> CO2. HCO3- + H+ <=> CO2 + H2O (R10092, EC 4.2.1.1). Catalysed by carbonic anhydrase: NI40_003700, NI40_009560; carbonic anhydrase: NI40_020080.
  (S)-Ureidoglycine <=> Glycine. (S)-Ureidoglycine + Glyoxylate <=> Glycine + Oxalureate (R10908, EC 2.6.1.112). Catalysed by (S)-ureidoglycine---glyoxylate transaminase: NI40_007565.
  Starch <=> Dextrin. Starch <=> Dextrin + Maltose (R02112, EC 3.2.1.1). Catalysed by alpha-amylase: malS (NI40_000725), NI40_014065.
  Maltodextrin <=> Maltose. Maltodextrin + H2O <=> Maltose (R11262, EC 3.2.1.1). Catalysed by alpha-amylase: malS, NI40_014065.
  Maltose <=> D-Glucose. Amylose + n D-Glucose <=> n Maltose (R05196, EC 2.4.1.25). Catalysed by 4-alpha-glucanotransferase: malQ.
  Tetrahydrobiopterin <=> 7,8-Dihydrobiopterin. Tetrahydrobiopterin + NADP+ <=> 7,8-Dihydrobiopterin + NADPH + H+ (R11765, EC 1.5.1.3). Catalysed by dihydrofolate reductase: folA.
  O-Acetyl-L-serine <=> S-Sulfo-L-cysteine. O-Acetyl-L-serine + Thiosulfate <=> S-Sulfo-L-cysteine + Acetate (R03132, EC 2.5.1.144). Catalysed by S-sulfo-L-cysteine synthase (O-acetyl-L-serine-dependent): cysM (NI40_016085).
  Naringenin <=> Naringenin 7-O-beta-D-glucoside. Naringenin 7-O-beta-D-glucoside + H2O <=> Naringenin + beta-D-Glucose (R13081, EC 3.2.1.21). Catalysed by beta-glucosidase: NI40_014975.
  Tyramine <=> 4-Hydroxyphenylacetaldehyde. Tyramine + H2O + Oxygen <=> 4-Hydroxyphenylacetaldehyde + Ammonia + Hydrogen peroxide (R02382, EC 1.4.3.21). Catalysed by primary-amine oxidase: tynA.
  L-2,4-Diaminobutanoate <=> 1,3-Diaminopropane. L-2,4-Diaminobutanoate <=> 1,3-Diaminopropane + CO2 (R07650, EC 4.1.1.86). Catalysed by L-2,4-diaminobutyrate decarboxylase: NI40_014890.
  1,3-Diaminopropane <=> 3-Aminopropanal. 1,3-Diaminopropane + Oxygen + H2O <=> 3-Aminopropanal + Ammonia + Hydrogen peroxide (R03139, EC 1.4.3.21). Catalysed by primary-amine oxidase: tynA.
  (S)-4-Hydroxymandelonitrile <=> Dhurrin. Dhurrin + H2O <=> (S)-4-Hydroxymandelonitrile + beta-D-Glucose (R10035, EC 3.2.1.21). Catalysed by beta-glucosidase: NI40_014975.
  Formaldehyde <=> Formate. Formaldehyde + NAD+ + H2O <=> Formate + NADH + H+ (R00604, EC 1.2.1.46). Catalysed by glutathione-independent formaldehyde dehydrogenase: NI40_018735.
  S-(Hydroxymethyl)glutathione <=> S-Formylglutathione. S-(Hydroxymethyl)glutathione + NAD+ <=> S-Formylglutathione + NADH + H+ (R06983, EC 1.1.1.284). Catalysed by S-(hydroxymethyl)glutathione dehydrogenase / alcohol dehydrogenase: NI40_010865, NI40_018690.
  Molybdoenzyme molybdenum cofactor <=> Guanylyl molybdenum cofactor. Molybdoenzyme molybdenum cofactor + GTP <=> Guanylyl molybdenum cofactor + Diphosphate (R11581, EC 2.7.7.77). Catalysed by molybdenum cofactor guanylyltransferase: mobA (NI40_022035).
  Dopamine <=> 3,4-Dihydroxyphenylacetaldehyde. Dopamine + H2O + Oxygen <=> 3,4-Dihydroxyphenylacetaldehyde + Ammonia + Hydrogen peroxide (R04300, EC 1.4.3.21). Catalysed by primary-amine oxidase: tynA.
  5-Oxoproline <=> L-Glutamate. ATP + 5-Oxoproline + 2 H2O <=> ADP + Orthophosphate + L-Glutamate (R00251, EC 3.5.2.9). Catalysed by 5-oxoprolinase (ATP-hydrolysing) subunit A: NI40_006015.
  Propanoate <=> Propanoyl-CoA. ATP + Propanoate + CoA <=> AMP + Diphosphate + Propanoyl-CoA (R00925, EC 6.2.1.1). Catalysed by acetyl-CoA synthetase: NI40_001675.
  Propanoate <=> Propanoyl phosphate. ATP + Propanoate <=> ADP + Propanoyl phosphate (R01353, EC 2.7.2.1). Catalysed by acetate kinase: NI40_015625.
  D-Tagatose 6-phosphate <=> D-Tagatose 1,6-bisphosphate. D-Tagatose 6-phosphate + ATP <=> D-Tagatose 1,6-bisphosphate + ADP (R03236, EC 2.7.1.11). Catalysed by 6-phosphofructokinase 1: NI40_021780.
